iML1515-ROS (RamanLab/minRerouting): Glycine and Serine Metabolism
Organism: Escherichia coli str. K-12 substr. MG1655
18 reactions and 20 genes.
The model file names no subsystems; reactions are grouped by the subsystem or pathway that their identifiers have in BiGG, VMH, KEGG or MetaCyc, so a group may be only a fragment of its pathway.

1. 4-hydroxy-L-threonine aldolase (4HTHRA)
   4-Hydroxy-L-threonine <=> Glycolaldehyde + Glycine  (cytosol)
   Genes: ltaE

2. Glycine hydroxymethyltransferase, reversible (GHMT2r), EC 2.1.2.1
   L-Serine + 5,6,7,8-Tetrahydrofolate <=> Glycine + H2O + 5,10-Methylenetetrahydrofolate  (cytosol)
   Genes: glyA

3. Glycine C-acetyltransferase (GLYAT), EC 2.3.1.29, 2.3.1.37
   Acetyl-CoA + Glycine => L-2-Amino-3-oxobutanoate + CoA  (cytosol)
   Genes: kbl Closed in the default model.

4. (S)-alpha-hydroxyglutarate dehydrogenase (AHGDx), EC 1.1.1.272, 1.1.1.399, 1.1.1.
   (S)-2-Hydroxyglutarate + NAD+ <=> 2-Oxoglutarate + H+ + NADH  (cytosol)
   Genes: serA

5. (R)-alpha-hydroxyglutarate dehydrogenase (ARHGDx)
   NAD+ + (R)-2-Hydroxyglutarate <=> 2-Oxoglutarate + H+ + NADH  (cytosol)
   Genes: serA

6. D-serine dehydrogenase (DSERDHr)
   NADP+ + D-Serine <=> 2-Aminomalonate semialdehyde + H+ + NADPH  (cytosol)
   Genes: ydfG

7. L-serine dehydrogenase (LSERDHr), EC 1.1.1.276
   NADP+ + L-Serine <=> 2-Aminomalonate semialdehyde + H+ + NADPH  (cytosol)
   Genes: ydfG

8. Glycerate kinase (GLYCK2), EC 2.7.1.165, 2.7.1.31
   ATP + (R)-Glycerate => D-Glycerate 2-phosphate + ADP + H+  (cytosol)
   Genes: garK Closed in the default model.

9. N-methyltryptophan oxidase (MTRPOX), EC 1.5.3.2
   N-Methyltryptophan + 0.000743329 Reduced FMN + H2O + 1.00087 O2 => Formaldehyde + 0.000743329 FMN + 1.00062 Hydrogen peroxide + 0.000246188 H+ + 0.000246188 Superoxide anion + L-Tryptophan  (cytosol)
   Genes: solA

10. Phosphoglycerate dehydrogenase (PGCD), EC 1.1.1.95
   3-Phospho-D-glycerate + NAD+ => 3-Phosphohydroxypyruvate + H+ + NADH  (cytosol)
   Genes: serA

11. Phosphoserine transaminase (PSERT), EC 2.6.1.52
   3-Phosphohydroxypyruvate + L-Glutamate => 2-Oxoglutarate + O-Phospho-L-serine  (cytosol)
   Genes: serC

12. Phosphoserine phosphatase (L-serine) (PSP_L), EC 3.1.3.3
   H2O + O-Phospho-L-serine => Phosphate + L-Serine  (cytosol)
   Genes: serB

13. L-serine deaminase (SERD_L), EC 4.3.1.15, 4.3.1.17, 4.3.1.19
   0.000155479 NADH + 0.000307965 O2 + L-Serine => 2.99361e-06 Hydrogen peroxide + 0.000149492 H+ + 0.000155479 NAD+ + Ammonium + 0.000304971 Superoxide anion + Pyruvate  (cytosol)
   Genes: tdcG or sdaA or sdaB or tnaA or tdcB

14. Phospho-L-serine phosphatase (periplasmic) (PSP_Lpp), EC 3.1.3.3
   H2O + O-Phospho-L-serine => Phosphate + L-Serine  (periplasm)
   Genes: aphA or phoA

15. Sarcosine oxidase (SARCOX), EC 1.5.3.1
   1.00076 H2O + 1.00076 O2 + 1.00076 Sarcosine => 1.00076 Formaldehyde + 1.00076 Glycine + 1.00067 Hydrogen peroxide + 0.000172323 H+ + 8.61617e-05 Superoxide anion  (cytosol)
   Genes: solA

16. D-serine deaminase (SERD_D), EC 4.3.1.18
   D-Serine => Ammonium + Pyruvate  (cytosol)
   Genes: dsdA Closed in the default model.

17. S-2-hydroxyglutarate oxidase (SHGO)
   (S)-2-Hydroxyglutarate + 1.00091 O2 + 0.00090869 s2hglut => 1.00091 2-Oxoglutarate + 1.00079 Hydrogen peroxide + 0.000240151 H+ + 0.000120076 Superoxide anion  (cytosol)
   Genes: lhgD

18. L-threonine dehydrogenase (THRD), EC 1.1.1.103
   NAD+ + L-Threonine => L-2-Amino-3-oxobutanoate + H+ + NADH  (cytosol)
   Genes: tdh or yiaY